stachyose degradation in an organism or community that the file does not name
Subsystem of filtered-Reactions.tbl (DriesClose/Validation-PaRMMoSaHN), a genome-scale metabolic model of an organism or community that the file does not name. It holds 31 reactions and 7 genes.

reaction | equation | compartment | EC | gene rule | PMID
rxn00295_c0: UDP-N-acetyl-D-glucosamine 4-epimerase | UDP-N-acetylglucosamine <-> UDP-N-acetyl-D-galactosamine | cytosol | 5.1.3.2 | HFBJIN_22550 | -
rxn00819_c0: Galactosylglycerol galactohydrolase | H2O + Galactosylglycerol -> Glycerol + Galactose | cytosol | 3.2.1.22 | HFBJIN_22410 | -
rxn00808_c0: ATP:D-galactose 1-phosphotransferase | ATP + Galactose -> H+ + ADP + D-Galactose 1-phosphate | cytosol | 2.7.1.6 | HFBJIN_22545 | -
rxn00701_c0: UDPglucose:alpha-D-galactose-1-phosphate uridylyltransferase | UDP-glucose + D-Galactose 1-phosphate <-> Glucose-1-phosphate + UDP-galactose | cytosol | 2.7.7.12 | HFBJIN_22555 | -
rxn00214_c0: UDPglucose 4-epimerase | UDP-glucose <-> UDP-galactose | cytosol | 5.1.3.2 | HFBJIN_22550 | -
rxn00213_c0: UTP:alpha-D-glucose-1-phosphate uridylyltransferase | UTP + Glucose-1-phosphate <-> PPi + UDP-glucose | cytosol | 2.7.7.64, 2.7.7.9 | HFBJIN_06170 or HFBJIN_08905 or HFBJIN_23445 | -
rxn00890_c0: 3-O-alpha-D-Galactosyl-1D-myo-inositol galactohydrolase | H2O + Galactinol -> Galactose + L-Inositol | cytosol | 3.2.1.22 | HFBJIN_22410 | -
rxn00977_c0: Epimelibiose galactohydrolase | H2O + Epimelibiose -> Galactose + D-Mannose | cytosol | 3.2.1.22 | HFBJIN_22410 | -
rxn02093_c0: Melibiitol galactohydrolase | H2O + Melibiitol -> Sorbitol + Galactose | cytosol | 3.2.1.22 | HFBJIN_22410 | -
rxn02138_c0: dTDPglucose 4-epimerase | dTDPglucose <-> dTDP-galactose | cytosol | 5.1.3.2 | HFBJIN_22550 | -
rxn02596_c0: a-galactosidase (stachyose) | H2O + Stachyose -> Galactose + Melitose | cytosol | 3.2.1.22 | HFBJIN_22410 | -
rxn00818_c0: Raffinose galactohydrolase | H2O + Melitose -> Sucrose + Galactose | cytosol | 3.2.1.22 | HFBJIN_22410 | -
rxn15140_c0: Raffinose galactohydrolase | H2O + Melitose -> Sucrose + beta D-Galactose | cytosol | 3.2.1.22 | HFBJIN_22410 | -
rxn15120_c0: ATP:D-galactose 1-phosphotransferase | ATP + beta D-Galactose -> H+ + ADP + D-Galactose 1-phosphate | cytosol | 2.7.1.6 | HFBJIN_22545 | -
rxn02822_c0: alpha-galactosidase, putative / melibiase, putative / alpha-D-galactoside galactohydrolase, putative | H2O + Digalactosylceramide <-> Galactose + Cerebroside | cytosol | 3.2.1.22 | HFBJIN_22410 | -
rxn06701_c0: alpha-galactosidase, putative / melibiase, putative / alpha-D-galactoside galactohydrolase, putative | H2O + DGDG <-> Galactose + MGDG | cytosol | 3.2.1.22 | HFBJIN_22410 | -
rxn03838_c0: rxn03838 | H2O + Manninotriose -> Galactose + Melibiose | cytosol | 3.2.1.22 | HFBJIN_22410 | -
rxn00817_c0: melibiose galactohydrolase | H2O + Melibiose -> D-Glucose + Galactose | cytosol | 3.2.1.22 | HFBJIN_22410 | -
rxn15138_c0: alpha-D-galactosidase | H2O + Melibiose -> beta-D-Glucose + alpha-D-Galactose | cytosol | 3.2.1.22 | HFBJIN_22410 | -
rxn15139_c0: melibiose galactohydrolase | H2O + Melibiose -> ALPHA-D-GLUCOSE + alpha-D-Galactose | cytosol | 3.2.1.22 | HFBJIN_22410 | -
rxn11587_c0: Digalactosylceramide galactohydrolase | H2O + Digalactosylceramide -> Galactose + Cerebroside | cytosol | 3.2.1.22 | HFBJIN_22410 | -
rxn11609_c0: Digalactosyl-diacylglycerol galactohydrolase | H2O + DGDG -> Galactose + MGDG | cytosol | 3.2.1.22 | HFBJIN_22410 | -
rxn15142_c0: Galactosylglycerol galactohydrolase | H2O + Galactosylglycerol -> Glycerol + beta D-Galactose | cytosol | 3.2.1.22 | HFBJIN_22410 | -
rxn15152_c0: 1-alpha-D-Galactosyl-myo-inositol galactohydrolase | H2O + Galactinol -> L-Inositol + beta D-Galactose | cytosol | 3.2.1.22 | HFBJIN_22410 | -
rxn15179_c0: Epimelibiose galactohydrolase | H2O + Epimelibiose -> alpha-D-Galactose + ALPHA-D-MANNOSE | cytosol | 3.2.1.22 | HFBJIN_22410 | -
rxn15379_c0: Melibiitol galactohydrolase | H2O + Melibiitol -> Sorbitol + beta D-Galactose | cytosol | 3.2.1.22 | HFBJIN_22410 | -
rxn15417_c0: R03634 | H2O + Stachyose -> Melitose + beta D-Galactose | cytosol | 3.2.1.22 | HFBJIN_22410 | -
rxn15444_c0: Digalactosylceramide galactohydrolase | H2O + Digalactosylceramide -> beta D-Galactose + Cerebroside | cytosol | 3.2.1.22 | HFBJIN_22410 | -
rxn15445_c0: Digalactosylceramide galactohydrolase | H2O + Digalactosylceramide -> Cerebroside + alpha-D-Galactose | cytosol | 3.2.1.22 | HFBJIN_22410 | -
rxn15468_c0: Digalactosyl-diacylglycerol galactohydrolase | H2O + 2,3-Di-O-acyl-1-O-(6-O-alpha-D-galactosyl-beta-D-galactosyl)-D- glycerol -> beta D-Galactose + MGDG | cytosol | 3.2.1.22 | HFBJIN_22410 | -
rxn15469_c0: Digalactosyl-diacylglycerol galactohydrolase | H2O + 2,3-Di-O-acyl-1-O-(6-O-alpha-D-galactosyl-beta-D-galactosyl)-D- glycerol -> MGDG + alpha-D-Galactose | cytosol | 3.2.1.22 | HFBJIN_22410 | -

Genes: HFBJIN_06170, HFBJIN_08905, HFBJIN_23445, HFBJIN_22550, HFBJIN_22555, HFBJIN_22545, HFBJIN_22410